phaeogem Ectocarpus sp2 MALE: Entner-Doudoroff pathway I
Organism: Ectocarpus
7 reactions and 36 genes.

- 2-phospho-D-glycerate <=> phosphoenolpyruvate + H2O in the cytosol. 2-Phospho-D-glycerate hydro-lyase, encoded by (Ecto_sp2_M_contig4162_10171_1) or (Ecto_sp2_M_contig1280_2048_1).
- H+ + phosphoenolpyruvate + ADP => pyruvate + ATP in the cytosol. ATP:pyruvate O2-phosphotransferase, encoded by (Ecto_sp2_M_contig256_7120_1) or (Ecto_sp2_M_contig12917_2137_1) or (Ecto_sp2_M_contig345_8962_1) or (Ecto_sp2_M_contig22244_6227_1).
- D-glyceraldehyde 3-phosphate + phosphate + NAD+ <=> H+ + 3-phospho-D-glyceroyl phosphate + NADH in the cytosol. D-Glyceraldehyde-3-phosphate:NAD+ oxidoreductase(phosphorylating), encoded by (Ecto_sp2_M_contig6237_13072_1) or (Ecto_sp2_M_contig13446_2456_1) or (Ecto_sp2_M_contig1047_375_1) or (Ecto_sp2_M_contig16083_3896_1) or (Ecto_sp2_M_contig16083_3896_1 and Ecto_sp2_M_contig13446_2456_1).
- 3-phospho-D-glycerate + ATP <=> 3-phospho-D-glyceroyl phosphate + ADP in the cytosol. ATP:3-phospho-D-glycerate 1-phosphotransferase, encoded by (Ecto_sp2_M_contig881_15790_1) or (Ecto_sp2_M_contig3007_8141_1) or (Ecto_sp2_M_contig5391_11950_1) or (Ecto_sp2_M_contig822_15201_1) or (Ecto_sp2_M_contig338_8839_1) or (Ecto_sp2_M_contig1234_1732_1) or (Ecto_sp2_M_contig1010_93_1) or (Ecto_sp2_M_contig1010_93_1 and Ecto_sp2_M_contig338_8839_1) or (Ecto_sp2_M_contig881_15790_1 and Ecto_sp2_M_contig1627_3978_1) or (Ecto_sp2_M_contig1627_3978_1) or (Ecto_sp2_M_contig1234_1733_1) or (Ecto_sp2_M_contig1234_1733_1 and Ecto_sp2_M_contig1234_1732_1).
- D-glucopyranose 6-phosphate + NADP+ => 6-phospho D-glucono-1,5-lactone + NADPH + H+ in the cytosol. D-Glucose-6-phosphate:NADP+ 1-oxoreductase, encoded by (Ecto_sp2_M_contig3034_8197_1) or (Ecto_sp2_M_contig9873_16738_1 and Ecto_sp2_M_contig9873_16737_1 and Ecto_sp2_M_contig9873_16739_1 and Ecto_sp2_M_contig2461_6848_1) or (Ecto_sp2_M_contig5337_11884_1) or (Ecto_sp2_M_contig9873_16737_1 and Ecto_sp2_M_contig9873_16738_1) or (Ecto_sp2_M_contig9873_16737_1) or (Ecto_sp2_M_contig9873_16739_1 and Ecto_sp2_M_contig2461_6848_1) or (Ecto_sp2_M_contig2461_6848_1).
- 6-phospho D-glucono-1,5-lactone + H2O => H+ + D-gluconate 6-phosphate in the cytosol. 6-Phospho-D-glucono-1,5-lactone lactonohydrolase, encoded by Ecto_sp2_M_contig433_10411_1.
- 2-phospho-D-glycerate <=> 3-phospho-D-glycerate in the cytosol. 2-Phospho-D-glycerate 2,3-phosphomutase, encoded by (Ecto_sp2_M_contig2214_6196_1 and Ecto_sp2_M_contig2587_7192_1 and Ecto_sp2_M_contig2214_6197_1) or (Ecto_sp2_M_contig2214_6197_1) or (Ecto_sp2_M_contig784_14840_1) or (Ecto_sp2_M_contig2537_7057_1) or (Ecto_sp2_M_contig784_14841_1) or (Ecto_sp2_M_contig8073_15074_1) or (Ecto_sp2_M_contig2214_6196_1) or (Ecto_sp2_M_contig784_14840_1 and Ecto_sp2_M_contig784_14841_1) or (Ecto_sp2_M_contig2587_7191_1) or (Ecto_sp2_M_contig5977_12744_1) or (Ecto_sp2_M_contig5495_12097_1) or (Ecto_sp2_M_contig2214_6196_1 and Ecto_sp2_M_contig2214_6197_1) or (Ecto_sp2_M_contig2587_7192_1).